AGORA 1.03 Bifidobacterium catenulatum DSM 16992: Glutamate metabolism
Organism: Bifidobacterium catenulatum DSM 16992
5 reactions and 6 genes.

1. glutamate racemase, EC 5.1.1.3
   D-Glutamate ⇌ L-glutamate(1-)  (cytosol)
   Genes: 566552.4.peg.321

2. Glutamine Synthetase, EC 6.3.1.2
   ATP + L-glutamate(1-) + Ammonium → ADP + L-glutamine + H+ + phosphate  (cytosol)
   Genes: 566552.6.peg.369 or 566552.4.peg.538

3. L-Glutamate:NADP+ oxidoreductase (transaminating)
   2 L-glutamate(1-) + NADP+ ⇌ 2-Oxoglutarate + L-glutamine + H+ + NADPH  (cytosol)
   Genes: 566552.4.peg.794 and 566552.4.peg.795

4. glutamate dehydrogenase (NADP), EC 1.4.1.13, 1.4.1.3, 1.4.1.4
   L-glutamate(1-) + H2O + NADP+ ⇌ 2-Oxoglutarate + H+ + NADPH + Ammonium  (cytosol)
   Genes: 566552.4.peg.35

5. glutamate synthase (NADPH), EC 1.4.1.13
   2-Oxoglutarate + L-glutamine + H+ + NADPH → 2 L-glutamate(1-) + NADP+  (cytosol)
   Genes: 566552.4.peg.794 and 566552.4.peg.795